Pathway: Benzoate degradation - Listeria monocytogenes SLCC2372 (serotype 1/2c)
KEGG pathway lmx00362
Organism: Listeria monocytogenes SLCC2372 (serotype 1/2c) (Prokaryotes > Bacteria > Bacilli > Listeria)
Projected from a reference pathway through KEGG orthologs, so not all of it need apply to this organism.
Class: Metabolism > Xenobiotics biodegradation and metabolism

## Reactions
  Catechol => 2-Hydroxymuconate semialdehyde. Catechol + Oxygen <=> 2-Hydroxymuconate semialdehyde (R00816, EC 1.13.11.2). Catalysed by catechol 2,3-dioxygenase: LMOSLCC2372_0656.
  2-Hydroxymuconate <=> gamma-Oxalocrotonate (R03966, EC 5.3.2.6). Catalysed by 4-oxalocrotonate tautomerase: LMOSLCC2372_2628.
  Acetoacetyl-CoA => Acetyl-CoA. 2 Acetyl-CoA <=> CoA + Acetoacetyl-CoA (R00238, EC 2.3.1.9). Catalysed by acetyl-CoA C-acetyltransferase: LMOSLCC2372_1475.
  3-Sulfocatechol => 2-Hydroxymuconate. 3-Sulfocatechol + Oxygen + H2O <=> 2-Hydroxymuconate + Sulfite (R07795, EC 1.13.11.2). Catalysed by catechol 2,3-dioxygenase: LMOSLCC2372_0656.

## Compounds on the reference map, across all species
Pyruvate; Acetyl-CoA; Oxaloacetate; Acetaldehyde; Catechol; Succinyl-CoA; Phenol; 4-Hydroxybenzoate; Benzoate; 2,3-Dihydroxybenzoate; 3,4-Dihydroxybenzoate; Acetoacetyl-CoA; Benzoyl-CoA; Glutaryl-CoA; Hydroquinone; 3-Hydroxybenzoate; 2-Hydroxy-2,4-pentadienoate; 2,5-Dihydroxybenzoate; 2-Hydroxymuconate semialdehyde; 3-Oxoadipate; Crotonoyl-CoA; Pimeloyl-CoA; (S)-3-Hydroxybutanoyl-CoA; 3-Carboxy-cis,cis-muconate; 2-Carboxy-2,5-dihydro-5-oxofuran-2-acetate; Benzene; 2-Maleylacetate; 3-Oxoadipyl-CoA; Glutaconyl-1-CoA; cis,cis-Muconate; 2-Hydroxymuconate; 4-Methoxybenzoate; Benzene-1,2,4-triol; 4-Hydroxybenzoyl-CoA; gamma-Oxalocrotonate; 2-Oxo-2,3-dihydrofuran-5-acetate; 4-Hydroxy-2-oxopentanoate; 2-Pyrone-4,6-dicarboxylate; 3-Hydroxy-cis,cis-muconate; cis-1,2-Dihydrobenzene-1,2-diol; 4-Carboxy-4-hydroxy-2-oxoadipate; (1E,3E)-4-Hydroxybuta-1,3-diene-1,2,4-tricarboxylate; (1E)-4-Oxobut-1-ene-1,2,4-tricarboxylate; 3-Carboxy-2-hydroxymuconate semialdehyde; 4-Carboxy-2-hydroxymuconate semialdehyde; 3-Carboxy-2,5-dihydro-5-oxofuran-2-acetate; 2-Hydroxy-2-hydropyrone-4,6-dicarboxylate; Parapyruvate; 4-Methylene-2-oxoglutarate; (1R,6S)-1,6-Dihydroxycyclohexa-2,4-diene-1-carboxylate; Cyclohexa-1,5-diene-1-carbonyl-CoA; 2-Aminobenzenesulfonate; 3-Sulfocatechol; 3-Hydroxypimeloyl-CoA; 3-Oxopimeloyl-CoA; 6-Carboxyhex-2-enoyl-CoA; 6-Hydroxycyclohex-1-ene-1-carbonyl-CoA; Cyclohexa-2,5-diene-1-carbonyl-CoA; Cyclohexa-1,4-diene-1-carbonyl-CoA; Cyclohex-1-ene-1-carbonyl-CoA; 2-Hydroxycyclohexane-1-carbonyl-CoA; 2-Oxocyclohexane-1-carbonyl-CoA; 6-Oxocyclohex-1-ene-1-carbonyl-CoA; Cyclohexane-1-carboxylate; Cyclohexane-1-carbonyl-CoA; (S)-5-Oxo-2,5-dihydrofuran-2-acetate
